Cardiolipin Biosynthesis CL(i-14:0/i-12:0/a-13:0/i-22:0) (SMP0061681, PW062633)

Organism: Homo sapiens
Category: Disease

Description
Cardiolipin (CL) is an important component of the inner mitochondrial membrane where it constitutes about 20% of the total lipid composition. It is essential for the optimal function of numerous enzymes that are involved in mitochondrial energy metabolism. (Wikipedia) Cardiolipin biosynthesis occurs mainly in the mitochondria, but there also exists an alternative synthesis route for CDP-diacylglycerol that takes place in the endoplasmic reticulum. This second route may supplement this pathway. All membrane-localized enzymes are coloured dark green in the image. First, dihydroxyacetone phosphate (or glycerone phosphate) from glycolysis is used by the cytosolic enzyme glycerol-3-phosphate dehydrogenase [NAD(+)] to synthesize sn-glycerol 3-phosphate. Second, the mitochondrial outer membrane enzyme glycerol-3-phosphate acyltransferase esterifies an acyl-group to the sn-1 position of sn-glycerol 3-phosphate to form 1-acyl-sn-glycerol 3-phosphate (lysophosphatidic acid or LPA). Third, the enzyme 1-acyl-sn-glycerol-3-phosphate acyltransferase converts LPA into phosphatidic acid (PA or 1,2-diacyl-sn-glycerol 3-phosphate) by esterifying an acyl-group to the sn-2 position of the glycerol backbone. PA is then transferred to the inner mitochondrial membrane to continue cardiolipin synthesis. Fourth, magnesium-dependent phosphatidate cytidylyltransferase catalyzes the conversion of PA into CDP-diacylglycerol. Fifth, CDP-diacylglycerol--glycerol-3-phosphate 3-phosphatidyltransferase synthesizes phosphatidylglycerophosphate (PGP). Sixth, phosphatidylglycerophosphatase and protein-tyrosine phosphatase dephosphorylates PGP to form phosphatidylglycerol (PG). Last, cardiolipin synthase catalyzes the synthesis of cardiolipin by transferring a phosphatidyl group from a second CDP-diacylglycerol to PG. It requires a divalent metal cation cofactor. Newly synthesized cardiolipins undergo remodeling, a process carried out by the enzyme tafazzin. A mutated tafazzin gene disrupts this post-synthetic remodeling and causes Barth syndrome (BTHS), an X-linked human disease (PMID: 16973164). BTHS patients seem to lack acyl specificity and consequently, many potential cardiolipin species can exist (PMID: 16226238).

Proteins
Phosphatidate cytidylyltransferase 2 (CDS2, O95674); Cardiolipin synthase (CRLS1, Q9UJA2); CDP-diacylglycerol--glycerol-3-phosphate 3-phosphatidyltransferase, mitochondrial (PGS1, Q32NB8); Glycerol-3-phosphate acyltransferase 1, mitochondrial (GPAM, Q9HCL2); Glycerol-3-phosphate dehydrogenase [NAD(+)], cytoplasmic (GPD1, P21695); Phosphatidylglycerophosphatase and protein-tyrosine phosphatase 1 (PTPMT1, Q8WUK0); 1-acyl-sn-glycerol-3-phosphate acyltransferase epsilon (AGPAT5, Q9NUQ2)

Metabolites
CDP-DG(a-13:0/i-22:0); CDP-DG(i-14:0/i-12:0); CL(i-14:0/i-12:0/a-13:0/i-22:0); Coenzyme A; Cytidine monophosphate; Cytidine triphosphate; Dihydroxyacetone phosphate; Glycerol 3-phosphate; Hydrogen Ion; Isododecanoyl-CoA; Isotetradecanoyl-CoA; LPA(i-14:0/0:0); NAD; NADH; PA(i-14:0/i-12:0); PG(i-14:0/i-12:0); PGP(i-14:0/i-12:0); Phosphate; Pyrophosphate; Water

Reactions
1. NADH + Dihydroxyacetone phosphate + Hydrogen Ion => NAD + Glycerol 3-phosphate; enzyme: Glycerol-3-phosphate dehydrogenase [NAD(+)], cytoplasmic (GPD1)
2. Isotetradecanoyl-CoA + Glycerol 3-phosphate => Coenzyme A + LPA(i-14:0/0:0); enzyme: Glycerol-3-phosphate acyltransferase 1, mitochondrial (GPAM)
3. LPA(i-14:0/0:0) + Isododecanoyl-CoA => Coenzyme A + PA(i-14:0/i-12:0); enzyme: 1-acyl-sn-glycerol-3-phosphate acyltransferase epsilon (AGPAT5)
4. PA(i-14:0/i-12:0) + Cytidine triphosphate => CDP-DG(i-14:0/i-12:0) + Pyrophosphate; enzyme: Phosphatidate cytidylyltransferase 2 (CDS2); EC 2.7.7.41
5. CDP-DG(i-14:0/i-12:0) + Glycerol 3-phosphate => Cytidine monophosphate + PGP(i-14:0/i-12:0); enzyme: CDP-diacylglycerol--glycerol-3-phosphate 3-phosphatidyltransferase, mitochondrial (PGS1); EC 2.7.8.5
6. Water + PGP(i-14:0/i-12:0) => PG(i-14:0/i-12:0) + Phosphate; enzyme: Phosphatidylglycerophosphatase and protein-tyrosine phosphatase 1 (PTPMT1)
7. PG(i-14:0/i-12:0) + CDP-DG(a-13:0/i-22:0) => Cytidine monophosphate + CL(i-14:0/i-12:0/a-13:0/i-22:0); enzyme: Cardiolipin synthase (CRLS1)

Linked pathways
Glycolysis via Dihydroxyacetone phosphate

References
PMID 16678169, PMID 21173190, PMID 22409430, PMID 18238778, PMID 16460752, PMID 24549054, PMID 7772607, PMID 14702039, PMID 17974005